Pentose and glucuronate interconversions in an organism or community that the file does not name
Subsystem of SRR9275163.asm1 (Gibbons-Lab/2021_microbiome_course_data), a genome-scale metabolic model of an organism or community that the file does not name. It holds 7 reactions and 3 genes.
The model file names no subsystems; reactions are grouped by the subsystem or pathway that their identifiers have in BiGG, VMH, KEGG or MetaCyc, so a group may be only a fragment of its pathway.

- Alpha-L-Arabinan (3 subunits) + 2 H2O -> 3 L-Arabinose in the extracellular space. Alpha-N-arabinofuranosidase, encoded by k141_58_5.
- D-Arabitol [extracellular space] + H+ [extracellular space] -> D-Arabitol [cytosol] + H+ [cytosol]. D-arabinitol transport in via proton symporter, encoded by k141_23_39.
- D-Arabitol + NAD+ <-> H+ + NADH + D-Xylulose in the cytosol. D-arabitol dehydrogenase (EC 1.1.1.11), no gene assigned.
- L-Arabinose + H+ + NADPH -> L Arabinitol + NADP+ in the cytosol. Arabinose reductase (EC 1.1.1.2, 1.1.1.21), encoded by k141_32_1.
- H+ [extracellular space] + Ribitol [extracellular space] -> H+ [cytosol] + Ribitol [cytosol]. Ribitol transport in via proton symporter, encoded by k141_23_39.
- NAD+ + Ribitol <-> H+ + NADH + D-Ribulose in the cytosol. Ribitol dehydrogenase (EC 1.1.1.56), no gene assigned.
- ATP + D-Ribulose -> ADP + H+ + D-Ribulose 5-phosphate in the cytosol. D-ribulokinase (D-ribulose) (EC 2.7.1.16, 2.7.1.47), no gene assigned.